# Pentose and glucuronate interconversions - Novosphingobium sp. THN1
KEGG pathway not00040
Organism: Novosphingobium sp. THN1 (Prokaryotes > Bacteria > Alphaproteobacteria > Novosphingobium)
Projected from a reference pathway through KEGG orthologs, so not all of it need apply to this organism.
Only part of this genome's gene assignments is listed here.
Class: Metabolism > Carbohydrate metabolism

Glucuronate degradation, glucuronate => pyruvate + glyceraldehyde-3P (module M00061, complete in this genome):
1. D-Glucuronate <=> D-Fructuronate (R01482, EC 5.3.1.12). Catalysed by glucuronate isomerase: C7W88_18400, C7W88_19600.
2. D-Fructuronate <=> D-Mannonate. D-Mannonate + NAD+ <=> D-Fructuronate + NADH + H+ (R02454, EC 1.1.1.57). Catalysed by fructuronate reductase: C7W88_18405, C7W88_19605.
3. D-Mannonate <=> 2-Dehydro-3-deoxy-D-gluconate. D-Mannonate <=> 2-Dehydro-3-deoxy-D-gluconate + H2O (R05606, EC 4.2.1.8). Catalysed by mannonate dehydratase: C7W88_19550.
4. 2-Dehydro-3-deoxy-D-gluconate <=> 2-Dehydro-3-deoxy-6-phospho-D-gluconate. ATP + 2-Dehydro-3-deoxy-D-gluconate <=> ADP + 2-Dehydro-3-deoxy-6-phospho-D-gluconate (R01541, EC 2.7.1.45). Catalysed by 2-dehydro-3-deoxygluconokinase: C7W88_18365.
5. 2-Dehydro-3-deoxy-6-phospho-D-gluconate <=> Pyruvate + D-Glyceraldehyde 3-phosphate. 2-Dehydro-3-deoxy-6-phospho-D-gluconate <=> D-Glyceraldehyde 3-phosphate + Pyruvate (R05605, EC 4.1.2.14). Catalysed by 2-dehydro-3-deoxyphosphogluconate aldolase / (4S)-4-hydroxy-2-oxoglutarate aldolase: C7W88_15220.

Further reactions:
- UDP-glucose <=> UDP-glucuronate. UDP-glucose + H2O + 2 NAD+ <=> UDP-glucuronate + 2 NADH + 2 H+ (R00286, EC 1.1.1.22). Catalysed by UDPglucose 6-dehydrogenase: C7W88_04035.
- beta-D-Glucuronoside => D-Glucuronate. H2O + beta-D-Glucuronoside <=> D-Glucuronate + Alcohol (R01478, EC 3.2.1.31). Catalysed by beta-glucuronidase: C7W88_19570.
- Xylitol <=> D-Xylulose. Xylitol + NAD+ <=> D-Xylulose + NADH + H+ (R01896, EC 1.1.1.14). Catalysed by L-iditol 2-dehydrogenase: C7W88_20670.
- D-Xylulose <=> D-Xylulose 5-phosphate. ATP + D-Xylulose <=> ADP + D-Xylulose 5-phosphate (R01639, EC 2.7.1.17). Catalysed by xylulokinase: xylB (C7W88_19895).
- Pectin => Pectate. Pectin + n H2O <=> n Methanol + Pectate (R02362, EC 3.1.1.11). Catalysed by pectinesterase: C7W88_18410.
- D-Glucose 1-phosphate => UDP-glucose. UTP + D-Glucose 1-phosphate <=> Diphosphate + UDP-glucose (R00289, EC 2.7.7.9). Catalysed by UTP--glucose-1-phosphate uridylyltransferase: galU (C7W88_17340).
- D-Galacturonate <=> D-Tagaturonate (R01983, EC 5.3.1.12). Catalysed by glucuronate isomerase: C7W88_18400, C7W88_19600.
- D-Altronate => 2-Dehydro-3-deoxy-D-gluconate. D-Altronate <=> 2-Dehydro-3-deoxy-D-gluconate + H2O (R01540, EC 4.2.1.7). Catalysed by altronate hydrolase: C7W88_18345.
- D-Xylonolactone <=> D-Xylonate. D-Xylonolactone + H2O <=> D-Xylonate (R02427, EC 3.1.1.110). Catalysed by xylono-1,5-lactonase: C7W88_19795.
- 2,5-Dioxopentanoate => 2-Oxoglutarate. 2,5-Dioxopentanoate + NADP+ + H2O <=> 2-Oxoglutarate + NADPH + H+ (R00264, EC 1.2.1.26). Catalysed by 2,5-dioxopentanoate dehydrogenase: C7W88_19925.
- D-Xylose <=> D-Xylulose (R01432, EC 5.3.1.5). Catalysed by xylose isomerase: xylA (C7W88_19890).
- 2-Dehydro-3-deoxy-D-gluconate <=> (4S)-4,6-Dihydroxy-2,5-dioxohexanoate. 2-Dehydro-3-deoxy-D-gluconate + NAD+ <=> (4S)-4,6-Dihydroxy-2,5-dioxohexanoate + NADH + H+ (R01542, EC 1.1.1.127). Catalysed by 2-dehydro-3-deoxy-D-gluconate 5-dehydrogenase: kduD (C7W88_18360).
- D-Ribulose 5-phosphate <=> D-Xylulose 5-phosphate (R01529, EC 5.1.3.1). Catalysed by ribulose-phosphate 3-epimerase: C7W88_05605.

Modules complete in this genome:
- Glucuronate degradation, glucuronate => pyruvate + glyceraldehyde-3P (M00061)
